One subsystem of AGORA2 Fulvimarina pelagi DSM 15513, a genome-scale metabolic model of Fulvimarina pelagi DSM 15513, version 2.01: 6 reactions and 7 genes.

- 2,5-Dioxopentanoate + Water + Nicotinamide adenine dinucleotide phosphate <=> 2-Oxoglutarate + 2 proton + Nicotinamide adenine dinucleotide phosphate - reduced in the cytosol. 2,5-dioxopentanoate:NADP+ 5-oxidoreductase (EC 1.2.1.3, 1.2.1.26), encoded by AUL26_RS03230. MetaNetX MNXR5727.
- D-ribulose 5-phosphate(2-) <=> D-Arabinose 5-phosphate in the cytosol. arabinose-5-phosphate isomerase (EC 5.3.1.13), encoded by AUL26_RS04615. MetaNetX MNXR300.
- 2-Dehydro-3-deoxy-D-gluconate + ATP => 2-Dehydro-3-deoxy-D-gluconate 6-phosphate + ADP + proton in the cytosol. 2-dehydro-3-deoxygluconokinase (EC 2.7.1.178, 2.7.1.45), encoded by AUL26_RS13175.
- ATP + D-ribulose 5-phosphate(2-) <=> ADP + proton + D-Ribulose 1,5-bisphosphate in the cytosol. ATP:D-ribulose-5-phosphate 1-phosphotransferase (EC 2.7.1.19), encoded by AUL26_RS03940. MetaNetX MNXR8268.
- Nicotinamide adenine dinucleotide + D-ribitol <=> proton + Nicotinamide adenine dinucleotide - reduced + D-ribulose in the cytosol. ribitol dehydrogenase (EC 1.1.1.56), encoded by AUL26_RS11460 or AUL26_RS05625. MetaNetX MNXR84101.
- aldehydo-D-xylose <=> D-xylulose in the cytosol. xylose isomerase (EC 5.3.1.5), encoded by AUL26_RS13355. MetaNetX MNXR93714.

Subsystem: Pentose and glucuronate interconversions